One subsystem of iHsaEC21 (MSBIDynamics/HMPV-Host-VBOF), a genome-scale metabolic model of an organism or community that the file does not name: 5 reactions and 12 genes.
The model file names no subsystems; reactions are grouped by the subsystem or pathway that their identifiers have in BiGG, VMH, KEGG or MetaCyc, so a group may be only a fragment of its pathway.

reaction | equation | compartment | EC | gene rule | PMID
RXN-12579 | a dietary all-trans-retinyl ester + H2O <=> all-trans-retinol + a fatty acid + H+ | CCO-CYTOSOL | 3.1.1.3 | LIPC or PNLIP | -
RXN-12548 | all-trans-retinol + a cellular-retinol-binding protein <=> an all-trans retinol-[cellular-retinol-binding-protein] | CCO-CYTOSOL | - | RBP5 or RBP2 or RBP1 | -
2.3.1.135-RXN | an all-trans retinol-[cellular-retinol-binding-protein] + a phosphatidylcholine <=> an all-trans-retinyl ester + a cellular-retinol-binding protein + a 2-acyl-sn-glycero-3-phosphocholine | CCO-CYTOSOL | 2.3.1.135 | LRAT | -
RXN-12575 | an all-trans-retinyl ester + H2O <=> all-trans-retinol + a fatty acid + H+ | CCO-CYTOSOL | 3.1.1.1 | CES3 or CES7 or CES8 or CES2 or CES1 | -
RXN-12549 | all-trans-retinol + a plasma retinol-binding protein <=> an all-trans-retinol-(plasma-retinol-binding-protein) | CCO-CYTOSOL | - | RBP4 | -

Subsystem: retinol biosynthesis